Pathway: Riboflavin metabolism - Corynebacterium glutamicum B253
KEGG pathway cgx00740
Organism: Corynebacterium glutamicum B253 (Prokaryotes > Bacteria > Actinomycetota > Corynebacterium)
Projected from a reference pathway through KEGG orthologs, so not all of it need apply to this organism.
Class: Metabolism > Metabolism of cofactors and vitamins

Riboflavin biosynthesis, plants and bacteria, GTP => riboflavin/FMN/FAD (module M00125, partly present)
Step 1: GTP => 2,5-Diamino-6-(5-phospho-D-ribosylamino)pyrimidin-4(3H)-one. GTP + 4 H2O <=> Formate + 2,5-Diamino-6-(5-phospho-D-ribosylamino)pyrimidin-4(3H)-one + 2 Orthophosphate (R00425, EC 3.5.4.25). Catalysed by 3,4-dihydroxy 2-butanone 4-phosphate synthase / GTP cyclohydrolase II: SB89_08180.
Step 2: 2,5-Diamino-6-(5-phospho-D-ribosylamino)pyrimidin-4(3H)-one => 5-Amino-6-(5'-phosphoribosylamino)uracil. 2,5-Diamino-6-(5-phospho-D-ribosylamino)pyrimidin-4(3H)-one + H2O <=> 5-Amino-6-(5'-phosphoribosylamino)uracil + Ammonia (R03459, EC 3.5.4.26). Catalysed by diaminohydroxyphosphoribosylaminopyrimidine deaminase / 5-amino-6-(5-phosphoribosylamino)uracil reductase: SB89_08190.
Step 3: 5-Amino-6-(5'-phosphoribosylamino)uracil => 5-Amino-6-(5'-phospho-D-ribitylamino)uracil. 5-Amino-6-(5'-phospho-D-ribitylamino)uracil + NADP+ <=> 5-Amino-6-(5'-phosphoribosylamino)uracil + NADPH + H+ (R03458, EC 1.1.1.193). Catalysed by diaminohydroxyphosphoribosylaminopyrimidine deaminase / 5-amino-6-(5-phosphoribosylamino)uracil reductase: SB89_08190.
Step 4: 5-Amino-6-(5'-phospho-D-ribitylamino)uracil => 5-Amino-6-(1-D-ribitylamino)uracil. Reaction R07280. No gene is listed for this step.
Step 5: New starting compound: D-Ribulose 5-phosphate => L-3,4-Dihydroxybutan-2-one 4-phosphate. D-Ribulose 5-phosphate <=> L-3,4-Dihydroxybutan-2-one 4-phosphate + Formate (R07281, EC 4.1.99.12). Catalysed by 3,4-dihydroxy 2-butanone 4-phosphate synthase / GTP cyclohydrolase II: SB89_08180.
Step 6: 5-Amino-6-(1-D-ribitylamino)uracil + L-3,4-Dihydroxybutan-2-one 4-phosphate => 6,7-Dimethyl-8-(D-ribityl)lumazine. 5-Amino-6-(1-D-ribitylamino)uracil + L-3,4-Dihydroxybutan-2-one 4-phosphate <=> 6,7-Dimethyl-8-(D-ribityl)lumazine + 2 H2O + Orthophosphate (R04457, EC 2.5.1.78). Catalysed by 6,7-dimethyl-8-ribityllumazine synthase: SB89_08175.
Step 7: 6,7-Dimethyl-8-(D-ribityl)lumazine => Riboflavin. 2 6,7-Dimethyl-8-(D-ribityl)lumazine <=> Riboflavin + 5-Amino-6-(1-D-ribitylamino)uracil (R00066, EC 2.5.1.9). Catalysed by riboflavin synthase: SB89_08185.
Step 8: Riboflavin => FMN. ATP + Riboflavin <=> ADP + FMN (R00549, EC 2.7.1.26). Catalysed by riboflavin kinase / FMN adenylyltransferase: SB89_09015.
Step 9: FMN => FAD. ATP + FMN <=> Diphosphate + FAD (R00161, EC 2.7.7.2). Catalysed by riboflavin kinase / FMN adenylyltransferase: SB89_09015.

Further reactions
- FMN => Reduced FMN. Reduced FMN + NADP+ <=> FMN + NADPH + H+ (R05706, EC 1.5.1.38). Catalysed by FMN reductase: SB89_08420.
- Prenol => Dimethylallyl phosphate. Prenol + ATP <=> Dimethylallyl phosphate + ADP (R12897, EC 2.7.1.-). Catalysed by hydroxyethylthiazole kinase: SB89_07550.
